Pentose phosphate pathway in Pantoea dispersa
Subsystem of Pantoea.dispersa_7_model (LanCong07/maize), a genome-scale metabolic model of Pantoea dispersa. It holds 5 reactions.
The model file names no subsystems; reactions are grouped by the subsystem or pathway that their identifiers have in BiGG, VMH, KEGG or MetaCyc, so a group may be only a fragment of its pathway.

1. Ribose-5-phosphate isomerase, EC 5.3.1.6
   Alpha-D-Ribose 5-phosphate <=> D-Ribulose 5-phosphate  (cytosol)
   MetaNetX MNXR104084

2. Ribulose 5-phosphate 3-epimerase, EC 5.1.3.1
   D-Ribulose 5-phosphate <=> D-Xylulose 5-phosphate  (cytosol)
   Rhea 13677, 13678; KEGG R01529; MetaNetX MNXR104083

3. Transketolase, EC 2.2.1.1
   Alpha-D-Ribose 5-phosphate + D-Xylulose 5-phosphate <=> Glyceraldehyde 3-phosphate + Sedoheptulose 7-phosphate  (cytosol)
   MetaNetX MNXR104868

4. Transaldolase, EC 2.2.1.2
   Glyceraldehyde 3-phosphate + Sedoheptulose 7-phosphate <=> D-Erythrose 4-phosphate + D-Fructose 6-phosphate  (cytosol)
   Rhea 17053, 17054; KEGG R01827; MetaNetX MNXR104715

5. Transketolase, EC 2.2.1.1
   D-Erythrose 4-phosphate + D-Xylulose 5-phosphate <=> D-Fructose 6-phosphate + Glyceraldehyde 3-phosphate  (cytosol)
   Rhea 27626, 27627; KEGG R01830; MetaNetX MNXR104869